One subsystem of Generated by homology with MetaCyc database (JunGeng/Microbiota-D3), a genome-scale metabolic model of an organism or community that the file does not name: 4 reactions and 12 genes.

reaction | equation | compartment | EC | gene rule | PMID
glucokinase;alpha-D-glucopyranose 6-kinase;ATP:D-glucose 6-phosphotransferase;hexokinase | ATP + D-Glucose => ADP + D-glucose-6-phosphate + H+ | system | 2.7.1.1, 2.7.1.2 | WP_003497369.1 or WP_003502033.1 or WP_003503294.1 or WP_003503883.1 | -
phosphohexose isomerase;phosphoglucose isomerase;glucose-6-phosphate isomerase;Glucose-6-phosphate isomerase;glucose 6-phosphate isomerase | D-glucose-6-phosphate <=> beta-D-fructofuranose 6-phosphate | system | 5.3.1.9 | WP_003503252.1 | -
6-phosphofructokinase;6-phosphofructose kinase | ATP + beta-D-fructofuranose 6-phosphate => ADP + beta-D-fructose 1,6-bisphosphate + H+ | system | 2.7.1.11 | WP_003498084.1 or WP_003501899.1 or WP_003504875.1 | -
fructose-bisphosphate aldolase;fructose-1,6-bisphosphate aldolase;D-fructose-1,6-bisphosphate D-glyceraldehyde-3-phosphate-lyase (glycerone-phosphate-forming);fructose bisphosphate aldolase;D-fructose 1,6-bisphosphate aldolase | beta-D-fructose 1,6-bisphosphate <=> glycerone phosphate + D-glyceraldehyde 3-phosphate | system | 4.1.2.13 | WP_003501083.1 or WP_003502144.1 or WP_003503902.1 or WP_044911353.1 | -

Subsystem: 1,3-propanediol biosynthesis (engineered)